One subsystem of Path2Models BMID000000141968, a genome-scale metabolic model of Rahnella aquatilis HX2: 31 reactions and 30 genes.
The model assigns no subsystems; reactions are grouped by the KEGG pathway of their KEGG reaction, so a group may be only a fragment of its pathway. Arrows are two-way because the pipeline did not curate directions.

reaction | equation | compartment | EC | gene rule | PMID
alpha-D-Glucose 1-phosphate 1,6-phosphomutase | alpha-D-glucose 6-phosphate(2-) <-> alpha-D-glucose 1-phosphate(2-) | intracellular | 5.4.2.10, 5.4.2.2, 5.4.2.5, 5.4.2.6, 5.4.2.8 | Q7S_16005 | -
UTP:alpha-D-glucose-1-phosphate uridylyltransferase | H(+) + diphosphate(3-) + UDP-D-glucose(2-) <-> H(+) + UTP (3-) + alpha-D-glucose 1-phosphate(2-) | intracellular | 2.7.7.9 | Q7S_08520 | -
UDP-glucose:alpha-D-galactose-1-phosphate uridylyltransferase | alpha-D-galactose 1-phosphate(2-) + UDP-D-glucose(2-) <-> alpha-D-glucose 1-phosphate(2-) + UDP-alpha-D-galactose | intracellular | 2.7.7.12 | Q7S_15735 | -
UDP-glucose 4-epimerase | UDP-D-glucose(2-) <-> UDP-alpha-D-galactose | intracellular | 5.1.3.2 | Q7S_15730 | -
UTP:alpha-D-galactose-1-phosphate uridylyltransferase | H(+) + diphosphate(3-) + UDP-alpha-D-galactose <-> H(+) + UTP (3-) + alpha-D-galactose 1-phosphate(2-) | intracellular | 2.7.7.10 | Q7S_15735 | -
ATP:D-galactose 1-phosphotransferase | H(+) + alpha-D-galactose 1-phosphate(2-) + ADP <-> ATP + D-galactopyranose | intracellular | 2.7.1.6 | Q7S_15740 | -
R03634 | raffinose + D-galactopyranose <-> stachyose + H2O | intracellular | 3.2.1.22 | Q7S_00090 or Q7S_13360 | -
Stachyose fructohydrolase | stachyose + H2O <-> beta-D-fructofuranose + manninotriose | intracellular | 3.2.1.26 | Q7S_07815 or Q7S_25976 | -
R05549 | melibiose + D-galactopyranose <-> manninotriose + H2O | intracellular | 3.2.1.22 | Q7S_00090 or Q7S_13360 | -
sucrose glucohydrolase | sucrose + H2O <-> beta-D-fructofuranose + D-glucopyranose | intracellular | 3.2.1.10, 3.2.1.20, 3.2.1.26, 3.2.1.48 | Q7S_05040 or Q7S_13345 or Q7S_20705 or Q7S_13350 | -
Raffinose fructohydrolase | H2O + raffinose <-> melibiose + beta-D-fructofuranose | intracellular | 3.2.1.26 | Q7S_07815 or Q7S_25976 | -
melibiose galactohydrolase | melibiose + H2O <-> D-glucopyranose + D-galactopyranose | intracellular | 3.2.1.20, 3.2.1.22 | Q7S_00090 or Q7S_13360 | -
Raffinose galactohydrolase | H2O + raffinose <-> sucrose + D-galactopyranose | intracellular | 3.2.1.22 | Q7S_00090 or Q7S_13360 | -
Galactosylglycerol galactohydrolase | H2O + 3-beta-D-galactosyl-sn-glycerol <-> alditol + D-galactopyranose | intracellular | 3.2.1.22 | Q7S_00090 or Q7S_13360 | -
Epimelibiose galactohydrolase | H2O + Epimelibiose <-> D-mannopyranose + D-galactopyranose | intracellular | 3.2.1.22 | Q7S_00090 or Q7S_13360 | -
Melibiitol galactohydrolase | H2O + 1-O-β-D-glucopyranosyl-D-mannitol <-> D-glucitol + D-galactopyranose | intracellular | 3.2.1.22 | Q7S_00090 or Q7S_13360 | -
3-O-alpha-D-Galactosyl-1D-myo-inositol galactohydrolase | H2O + alpha-D-galactosyl-(1->3)-1D-myo-inositol <-> myo-inositol + D-galactopyranose | intracellular | 3.2.1.22 | Q7S_00090 or Q7S_13360 | -
Lactose galactohydrolase | H2O + lactose <-> D-galactopyranose + alpha-D-glucose | intracellular | 3.2.1.108, 3.2.1.23 | Q7S_00685 or Q7S_00690 or Q7S_17720 | -
ATP:alpha-D-glucose 6-phosphotransferase | H(+) + alpha-D-glucose 6-phosphate(2-) + ADP <-> ATP + alpha-D-glucose | intracellular | 2.7.1.1, 2.7.1.2 | Q7S_05435 | -
alpha-D-Glucose 6-phosphate phosphohydrolase | H2O + alpha-D-glucose 6-phosphate(2-) <-> phosphate + alpha-D-glucose | intracellular | 3.1.3.9 | Q7S_05435 | -
Galactan galactohydrolase | H2O + galactan <-> galactan + D-galactopyranose | intracellular | 3.2.1.23 | Q7S_07690 or Q7S_17720 | -
UTP:D-Tagatose 6-phosphate 1-phosphotransferase | 2 H(+) + D-tagatose 1,6-bisphosphate + UDP <-> UTP (3-) + D-tagatofuranose 6-phosphate(2-) | intracellular | 2.7.1.11 | Q7S_03610 or Q7S_21970 | -
Galactitol-1-phosphate:NAD oxidoreductase | H(+) + NADH(2-) + D-tagatofuranose 6-phosphate(2-) <-> galactitol 1-phosphate + NAD(+) | intracellular | 1.1.1.-, 1.1.1.251 | Q7S_17450 | -
Protein-N(pai)-phosphohistidine:sugar N(pai)-phosphotransferase | 2 H(+) + galactitol 1-phosphate + Protein histidine <-> galactitol + Protein N(pi)-phospho-L-histidine | intracellular | 2.7.1.69 | Q7S_17435 or Q7S_17440 or Q7S_17445 | -
ATP:D-tagatose-6-phosphate 1-phosphotransferase | H(+) + D-tagatose 1,6-bisphosphate + ADP <-> ATP + D-tagatofuranose 6-phosphate(2-) | intracellular | 2.7.1.11, 2.7.1.144, 2.7.1.145, 2.7.1.56 | Q7S_03610 or Q7S_21970 | -
CTP:D-Tagatose 6-phosphate 1-phosphotransferase | 2 H(+) + D-tagatose 1,6-bisphosphate + CDP <-> CTP(3-) + D-tagatofuranose 6-phosphate(2-) | intracellular | 2.7.1.11 | Q7S_03610 or Q7S_21970 | -
ITP:D-Tagatose 6-phosphate 1-phosphotransferase | 2 H(+) + D-tagatose 1,6-bisphosphate + IDP <-> ITP(3-) + D-tagatofuranose 6-phosphate(2-) | intracellular | 2.7.1.11 | Q7S_03610 or Q7S_21970 | -
D-tagatose 1,6-bisphosphate D-glyceraldehyde-3-phosphate-lyase (glycerone-phosphate-forming) | D-tagatose 1,6-bisphosphate <-> D-glyceraldehyde 3-phosphate + glycerone phosphate | intracellular | 4.1.2.40 | Q7S_00805 or Q7S_17430 or Q7S_17455 | -
2-dehydro-3-deoxy-D-galactonate-6-phosphate D-glyceraldehyde-3-phosphate-lyase (pyruvate-forming) | pyruvate + D-glyceraldehyde 3-phosphate <-> 6-phosphonato-2-dehydro-3-deoxy-D-galactate(3-) | intracellular | 4.1.2.21 | Q7S_13405 | -
ATP:2-dehydro-3-deoxy-galactonokinase | H(+) + ADP + 6-phosphonato-2-dehydro-3-deoxy-D-galactate(3-) <-> 2-dehydro-3-deoxy-D-galactonate + ATP | intracellular | 2.7.1.58 | Q7S_13410 | -
D-Galactonate hydro-lyase | D-galactonate <-> 2-dehydro-3-deoxy-D-galactonate + H2O | intracellular | 4.2.1.6 | Q7S_13400 | -

Subsystem: Galactose metabolism